agita_genomic (mishakula-group/Dechloromonas_agitata_GSM): fructan biosynthesis
Organism: an organism or community that the file does not name
3 reactions and 1 gene.

- 2 Sucrose-c0 <=> D-Glucose-c0 + 1F-beta-D-Fructosylsucrose in the cytosol. sucrose:sucrose 1'-beta-D-fructosyltransferase (EC 2.4.1.99), encoded by NZ_KI912532_1_2220418_2223006. KEGG R00015, R06135; MetaNetX MNXR106339.
- 2 Sucrose-c0 <=> 1F-beta-D-Fructosylsucrose + beta-D-Glucose in the cytosol. sucrose:sucrose 1'-beta-D-fructosyltransferase (EC 2.4.1.99), encoded by NZ_KI912532_1_2220418_2223006.
- 2 Sucrose-c0 <=> 1F-beta-D-Fructosylsucrose + alpha-D-Glucose-c0 in the cytosol. sucrose:sucrose 1'-beta-D-fructosyltransferase (EC 2.4.1.99), encoded by NZ_KI912532_1_2220418_2223006.